1650661.0 (lanl/friendlyNets): Peptidoglycan biosynthesis
Organism: Clostridium phoceensis
7 reactions and 6 genes.
The model file names no subsystems; reactions are grouped by the subsystem or pathway that their identifiers have in BiGG, VMH, KEGG or MetaCyc, so a group may be only a fragment of its pathway.

1. UDP-N-acetylmuramoyl-L-alanyl-D-glutamyl-L-lysine:alanyl-D-alanine (rxn03141_c0), EC 6.3.2.10
   Ala-Ala + UDP-N-acetylmuramoyl-L-alanyl-gamma-D-glutamyl-L-lysine + ATP -> ADP + Phosphate + H+ + UDPMurAc(oyl-L-Ala-D-gamma-Glu-L-Lys-D-Ala-D-Ala)  (cytosol)
   Genes: WP_050624654.1

2. UDPMurAc(oyl-L-Ala-D-gamma-Glu-L-Lys-D-Ala-D-Ala):undecaprenyl-phosphate phospho-N-acetylmuramoyl-pentapeptide-transferase (rxn03903_c0), EC 2.7.8.13
   Undecaprenylphosphate + UDPMurAc(oyl-L-Ala-D-gamma-Glu-L-Lys-D-Ala-D-Ala) <-> MurAc(oyl-L-Ala-D-gamma-Glu-L-Lys-D-Ala-D-Ala)-diphospho- undecaprenol + UMP  (cytosol)
   Genes: WP_050625306.1

3. UDP-N-acetylmuramoyl-L-alanyl-gamma-D-glutamyl-meso-2,6-diaminopimeloyl-D-alanyl-D-alanine:undecaprenyl-phosphate phospho-N-acetylmuramoyl-pentapeptide-transferase (rxn03904_c0), EC 2.7.8.13
   UDP-N-acetylmuramoyl-L-alanyl-D-glutamyl-6-carboxy-L-lysyl-D-alanyl- D-alanine + Undecaprenylphosphate <-> UMP + Undecaprenyl-diphospho-N-acetylmuramoyl-L-alanyl-D-glutamyl-meso-2-6-diaminopimeloyl-D-alanyl-D-alanine  (cytosol)
   Genes: WP_050625306.1

4. UDP-N-acetyl-D-glucosamine:undecaprenyl-diphospho-N-acetylmuramoyl-L-alanyl-gamma-D-glutamyl-meso-2,6-diaminopimeloyl-D-alanyl-D-alanine 4-beta-N-acetylglucosaminlytransferase (rxn03408_c0), EC 2.4.1.227
   UDP-N-acetylglucosamine + Undecaprenyl-diphospho-N-acetylmuramoyl-L-alanyl-D-glutamyl-meso-2-6-diaminopimeloyl-D-alanyl-D-alanine <-> UDP + Undecaprenyl-diphospho-N-acetylmuramoyl--N-acetylglucosamine-L-ala-D-glu-meso-2-6-diaminopimeloyl-D-ala-D-ala  (cytosol)
   Genes: WP_050625305.1

5. UDP-N-acetyl-D-glucosamine:N-acetyl-alpha-D-muramyl(oyl-L-Ala-gamma-D-Glu-L-Lys-D-Ala-D-Ala)-diphosphoundecaprenol 4-beta-N-acetylglucosaminlytransferase (rxn03933_c0), EC 2.4.1.227
   UDP-N-acetylglucosamine + MurAc(oyl-L-Ala-D-gamma-Glu-L-Lys-D-Ala-D-Ala)-diphospho- undecaprenol <-> UDP + Undecaprenyl-diphospho-N-acetylmuramoyl-(N-acetylglucosamine)-L-alanyl-gamma-D-glutamyl-L-lysyl-D-alanyl-D-alanine  (cytosol)
   Genes: WP_050625305.1

6. Undecaprenyl-diphospho-N-acetylmuramoyl-(N-acetylglucosamine)-L-alanyl-gamma-D-glutamyl-L-lysyl-D-alanyl-D-alanine:ammonia ligase (ADP-forming) (rxn03407_c0), EC 6.3.5.-
   Undecaprenyl-diphospho-N-acetylmuramoyl-(N-acetylglucosamine)-L-alanyl-gamma-D-glutamyl-L-lysyl-D-alanyl-D-alanine + ATP + NH3 -> Undecaprenyl-diphospho-N-acetylmuramoyl-(N-acetylglucosamine)-L-alanyl-D-isoglutaminyl-L-lysyl-D-alanyl-D-alanine + ADP + Phosphate + H+  (cytosol)
   Genes: WP_050624962.1

7. Undecaprenyl-diphosphate phosphohydrolase (rxn03901_c0), EC 3.6.1.27
   H2O + Bactoprenyl diphosphate -> Phosphate + 2 H+ + Undecaprenylphosphate  (cytosol)
   Genes: WP_187120350.1 or WP_147576926.1

Genes: WP_050625305.1, WP_050625306.1, WP_050624962.1, WP_050624654.1, WP_187120350.1, WP_147576926.1